# Biosynthesis of secondary metabolites - Pandoraea thiooxydans (part 2 of 3)
KEGG pathway ptx01110
Organism: Pandoraea thiooxydans (Prokaryotes > Bacteria > Betaproteobacteria > Pandoraea)
Genes are placed on KEGG's reference pathway by orthology. The organism may not use every step.

[Lysine biosynthesis, DAP aminotransferase pathway, aspartate => lysine (module M00527, partly present)]
Step 3: L-Aspartate 4-semialdehyde <=> (2S,4S)-4-Hydroxy-2,3,4,5-tetrahydrodipicolinate. L-Aspartate 4-semialdehyde + Pyruvate <=> (2S,4S)-4-Hydroxy-2,3,4,5-tetrahydrodipicolinate + H2O (R10147, EC 4.3.3.7). Catalysed by 4-hydroxy-tetrahydrodipicolinate synthase: ABW99_03225, ABW99_09740.
Step 4: (2S,4S)-4-Hydroxy-2,3,4,5-tetrahydrodipicolinate <=> 2,3,4,5-Tetrahydrodipicolinate. 2,3,4,5-Tetrahydrodipicolinate + NAD+ + H2O <=> (2S,4S)-4-Hydroxy-2,3,4,5-tetrahydrodipicolinate + NADH + H+ (R04198, EC 1.17.1.8). Catalysed by 4-hydroxy-tetrahydrodipicolinate reductase: ABW99_13605. Alternatively: 2,3,4,5-Tetrahydrodipicolinate + NADP+ + H2O <=> (2S,4S)-4-Hydroxy-2,3,4,5-tetrahydrodipicolinate + NADPH + H+ (R04199, EC 1.17.1.8). Catalysed by 4-hydroxy-tetrahydrodipicolinate reductase: ABW99_13605.
Step 5: 2,3,4,5-Tetrahydrodipicolinate <=> LL-2,6-Diaminoheptanedioate. Reaction R07613. No gene is listed for this step.
Step 6: LL-2,6-Diaminoheptanedioate <=> meso-2,6-Diaminoheptanedioate (R02735, EC 5.1.1.7). Catalysed by diaminopimelate epimerase: ABW99_16270.
Step 7: meso-2,6-Diaminoheptanedioate <=> L-Lysine. meso-2,6-Diaminoheptanedioate <=> L-Lysine + CO2 (R00451, EC 4.1.1.20). Catalysed by diaminopimelate decarboxylase: ABW99_18220.

[Ornithine-ammonia cycle (module M00978, partly present)]
Step 1: Ammonia <=> L-Glutamine. Reaction R00253. No gene is listed for this step.
Step 2: L-Glutamine <=> Carbamoyl phosphate. 2 ATP + L-Glutamine + HCO3- + H2O <=> 2 ADP + Orthophosphate + L-Glutamate + Carbamoyl phosphate (R00575, EC 6.3.5.5). Catalysed by carbamoyl-phosphate synthase large subunit: ABW99_11355; carbamoyl-phosphate synthase small subunit: ABW99_11365.
Step 3: Carbamoyl phosphate <=> L-Citrulline. Carbamoyl phosphate + L-Ornithine <=> Orthophosphate + L-Citrulline (R01398, EC 2.1.3.3). Catalysed by ornithine carbamoyltransferase: ABW99_04140, ABW99_19550.
Step 4: L-Citrulline <=> N-(L-Arginino)succinate. ATP + L-Citrulline + L-Aspartate <=> AMP + Diphosphate + N-(L-Arginino)succinate (R01954, EC 6.3.4.5). Catalysed by argininosuccinate synthase: ABW99_19545.
Step 5: N-(L-Arginino)succinate <=> L-Arginine. N-(L-Arginino)succinate <=> Fumarate + L-Arginine (R01086, EC 4.3.2.1). Catalysed by argininosuccinate lyase: ABW99_01970.
Step 6: L-Arginine <=> CO2 + Ammonia. Reaction R13308. No gene is listed for this step.

[C10-C20 isoprenoid biosynthesis, bacteria (module M00364, partly present)]
Step 1: Dimethylallyl diphosphate + Isopentenyl diphosphate <=> Geranyl diphosphate. Dimethylallyl diphosphate + Isopentenyl diphosphate <=> Diphosphate + Geranyl diphosphate (R01658, EC 2.5.1.1). Catalysed by farnesyl diphosphate synthase: ABW99_10560.
Step 2: Geranyl diphosphate + Isopentenyl diphosphate <=> trans,trans-Farnesyl diphosphate. Geranyl diphosphate + Isopentenyl diphosphate <=> Diphosphate + trans,trans-Farnesyl diphosphate (R02003, EC 2.5.1.10). Catalysed by farnesyl diphosphate synthase: ABW99_10560.
Step 3: trans,trans-Farnesyl diphosphate + Isopentenyl diphosphate <=> Geranylgeranyl diphosphate. Reaction R02061. No gene is listed for this step.

[Further reactions]
  trans,trans-Farnesyl diphosphate <=> Presqualene diphosphate. 2 trans,trans-Farnesyl diphosphate <=> Diphosphate + Presqualene diphosphate (R00702, EC 2.5.1.21). Catalysed by farnesyl-diphosphate farnesyltransferase: ABW99_15165.
  Presqualene diphosphate <=> Squalene. Presqualene diphosphate + NADPH + H+ <=> Diphosphate + Squalene + NADP+ (R02872, EC 2.5.1.21). Catalysed by farnesyl-diphosphate farnesyltransferase: ABW99_15165.
  3-Oxo-OPC8-CoA <=> OPC6-CoA. OPC6-CoA + Acetyl-CoA <=> CoA + 3-Oxo-OPC8-CoA (R07891, EC 2.3.1.16). Catalysed by acetyl-CoA acyltransferase: ABW99_06330, ABW99_13805.
  3-Oxo-OPC6-CoA <=> OPC4-CoA. OPC4-CoA + Acetyl-CoA <=> CoA + 3-Oxo-OPC6-CoA (R07895, EC 2.3.1.16). Catalysed by acetyl-CoA acyltransferase: ABW99_06330, ABW99_13805.
  3-Oxo-OPC4-CoA <=> (+)-7-Isojasmonic acid CoA. (+)-7-Isojasmonic acid CoA + Acetyl-CoA <=> CoA + 3-Oxo-OPC4-CoA (R07899, EC 2.3.1.16). Catalysed by acetyl-CoA acyltransferase: ABW99_06330, ABW99_13805.
  2-Methyl-6-phytylquinol <=> 2,3-Dimethyl-5-phytylquinol. 2-Methyl-6-phytylquinol + S-Adenosyl-L-methionine <=> 2,3-Dimethyl-5-phytylquinol + S-Adenosyl-L-homocysteine (R07501, EC 2.1.1.295). Catalysed by MPBQ/MSBQ methyltransferase: ABW99_05420.
  6-Geranylgeranyl-2-methylbenzene-1,4-diol <=> 6-Geranylgeranyl-2,3-dimethylbenzene-1,4-diol. S-Adenosyl-L-methionine + 6-Geranylgeranyl-2-methylbenzene-1,4-diol <=> S-Adenosyl-L-homocysteine + 6-Geranylgeranyl-2,3-dimethylbenzene-1,4-diol (R10710, EC 2.1.1.295). Catalysed by MPBQ/MSBQ methyltransferase: ABW99_05420.
  Geranylgeranyl diphosphate <=> Prephytoene diphosphate. 2 Geranylgeranyl diphosphate <=> Diphosphate + Prephytoene diphosphate (R02065, EC 2.5.1.32). Catalysed by 15-cis-phytoene synthase: ABW99_06165.
  Prephytoene diphosphate <=> 15-cis-Phytoene. Prephytoene diphosphate <=> Diphosphate + 15-cis-Phytoene (R04218, EC 2.5.1.32). Catalysed by 15-cis-phytoene synthase: ABW99_06165.
  Acetyl-CoA <=> Acetoacetyl-CoA. 2 Acetyl-CoA <=> CoA + Acetoacetyl-CoA (R00238, EC 2.3.1.16, 2.3.1.9). Catalysed by acetyl-CoA C-acetyltransferase: ABW99_01255, ABW99_03770, ABW99_03795, ABW99_04050, ABW99_04305, ABW99_14875; acetyl-CoA acyltransferase: ABW99_06330, ABW99_13805.
  trans-Anhydromevalonate 5-phosphate <=> Isopentenyl phosphate. trans-Anhydromevalonate 5-phosphate <=> Isopentenyl phosphate + CO2 (R12895, EC 4.1.1.126). Catalysed by flavin prenyltransferase: ABW99_07675, ABW99_18625.
  2-Phosphoglycolate <=> Glycolate. 2-Phosphoglycolate + H2O <=> Glycolate + Orthophosphate (R01334, EC 3.1.3.18). Catalysed by phosphoglycolate phosphatase: ABW99_12800, ABW99_18730.
  Glycolate + Oxygen <=> Glyoxylate + Hydrogen peroxide (R00475, EC 1.1.3.15). Catalysed by glycolate dehydrogenase FAD-linked subunit: ABW99_02045, ABW99_19335; glycolate dehydrogenase FAD-binding subunit: ABW99_02040, ABW99_19325; glycolate dehydrogenase iron-sulfur subunit: ABW99_02035, ABW99_19320.
  Glyoxylate + L-Glutamate <=> 2-Oxoglutarate + Glycine. Glycine + 2-Oxoglutarate <=> Glyoxylate + L-Glutamate (R00372, EC 2.6.1.44, 2.6.1.-). Catalysed by alanine-glyoxylate transaminase / serine-glyoxylate transaminase / serine-pyruvate transaminase: ABW99_15260; 2-aminoadipate transaminase: ABW99_02905.
  Glycine <=> L-Serine. 5,10-Methylenetetrahydrofolate + Glycine + H2O <=> Tetrahydrofolate + L-Serine (R00945, EC 2.1.2.1). Catalysed by glycine hydroxymethyltransferase: glyA (ABW99_12010).
  L-Serine + Glyoxylate <=> Hydroxypyruvate + Glycine (R00588, EC 2.6.1.45). Catalysed by alanine-glyoxylate transaminase / serine-glyoxylate transaminase / serine-pyruvate transaminase: ABW99_15260.
  Hydroxypyruvate <=> D-Glycerate. D-Glycerate + NAD+ <=> Hydroxypyruvate + NADH + H+ (R01388, EC 1.1.1.29, 1.1.1.81). Catalysed by glycerate dehydrogenase: ABW99_11840; glyoxylate/hydroxypyruvate/2-ketogluconate reductase: ABW99_12845; glyoxylate/hydroxypyruvate reductase: ABW99_14945.
  Hydroxypyruvate <=> D-Glycerate. D-Glycerate + NADP+ <=> Hydroxypyruvate + NADPH + H+ (R01392, EC 1.1.1.79, 1.1.1.81). Catalysed by glyoxylate/hydroxypyruvate/2-ketogluconate reductase: ABW99_12845; glyoxylate/hydroxypyruvate reductase: ABW99_14945.
  Glycine <=> Ammonia. Glycine + Tetrahydrofolate + NAD+ <=> 5,10-Methylenetetrahydrofolate + Ammonia + CO2 + NADH + H+ (R01221, EC 1.4.1.27). Catalysed by glycine cleavage system P protein (glycine dehydrogenase): ABW99_17605; dihydrolipoyl dehydrogenase: ABW99_03445, ABW99_03580, ABW99_03930; glycine cleavage system T protein (aminomethyltransferase): ABW99_17595; glycine cleavage system H protein: ABW99_17600.
  Demethylmenaquinol <=> Menaquinol. Demethylmenaquinol + S-Adenosyl-L-methionine <=> Menaquinol + S-Adenosyl-L-homocysteine (R09736, EC 2.1.1.163). Catalysed by demethylmenaquinone methyltransferase / 2-methoxy-6-polyprenyl-1,4-benzoquinol methylase: ABW99_13870.
  D-Fructose 6-phosphate <=> D-Mannose 6-phosphate. D-Mannose 6-phosphate <=> D-Fructose 6-phosphate (R00772, EC 5.3.1.8). Catalysed by mannose-1-phosphate guanylyltransferase / mannose-6-phosphate isomerase: ABW99_12460.
  D-Mannose 6-phosphate <=> D-Mannose 1-phosphate (R01818, EC 5.4.2.8). Catalysed by phosphomannomutase / phosphoglucomutase: ABW99_13130.
  D-Mannose 1-phosphate <=> GDP-mannose. GTP + D-Mannose 1-phosphate <=> Diphosphate + GDP-mannose (R00885, EC 2.7.7.13). Catalysed by mannose-1-phosphate guanylyltransferase / mannose-6-phosphate isomerase: ABW99_12460.
  Anthranilate <=> Anthraniloyl-CoA. ATP + Anthranilate + CoA <=> AMP + Diphosphate + Anthraniloyl-CoA (R00982, EC 6.2.1.32). Catalysed by 2-aminobenzoate-CoA ligase: ABW99_11400.
  Anthraniloyl-CoA <=> 2-Methylquinolin-4-ol. Anthraniloyl-CoA + 2 Malonyl-CoA <=> 2-Methylquinolin-4-ol + 3 CO2 + 3 CoA (R12049, EC 2.3.1.-). Catalysed by acyl carrier protein: ABW99_06380, ABW99_12745.
  Indoleglycerol phosphate <=> Indole. Indoleglycerol phosphate <=> Indole + D-Glyceraldehyde 3-phosphate (R02340, EC 4.2.1.20). Catalysed by tryptophan synthase alpha chain: ABW99_10100; tryptophan synthase beta chain: ABW99_10110.
  L-Methionine <=> S-Adenosyl-L-methionine. Orthophosphate + Diphosphate + S-Adenosyl-L-methionine <=> ATP + L-Methionine + H2O (R00177, EC 2.5.1.6). Catalysed by S-adenosylmethionine synthetase: ABW99_00525, ABW99_16280.
  ADP-glucose <=> Amylose. ADP-glucose + Amylose <=> ADP + Amylose (R02421, EC 2.4.1.21). Catalysed by starch synthase: ABW99_09660.
  Amylose <=> Starch (R02110, EC 2.4.1.18). Catalysed by 1,4-alpha-glucan branching enzyme: ABW99_09665.
  Prephenate <=> L-Arogenate. Oxaloacetate + L-Arogenate <=> L-Aspartate + Prephenate (R01731, EC 2.6.1.57). Catalysed by aromatic-amino-acid transaminase: ABW99_00935, ABW99_03025.
  L-Arogenate <=> L-Phenylalanine. L-Arogenate <=> L-Phenylalanine + H2O + CO2 (R00691, EC 4.2.1.51, 4.2.1.91). Catalysed by cyclohexadienyl dehydratase: ABW99_17660; chorismate mutase / prephenate dehydratase: ABW99_11135.
  2-Methyl-6-solanyl-1,4-benzoquinol <=> Plastoquinol-9. S-Adenosyl-L-methionine + 2-Methyl-6-solanyl-1,4-benzoquinol <=> S-Adenosyl-L-homocysteine + Plastoquinol-9 (R10709, EC 2.1.1.295). Catalysed by MPBQ/MSBQ methyltransferase: ABW99_05420.
  L-Glutamate + L-Cysteine => gamma-L-Glutamyl-L-cysteine. ATP + L-Glutamate + L-Cysteine <=> ADP + Orthophosphate + gamma-L-Glutamyl-L-cysteine (R00894, EC 6.3.2.2). Catalysed by glutamate---cysteine ligase: ABW99_03525, ABW99_14600.
  L-Histidine => Hercynine. L-Histidine + 3 S-Adenosyl-L-methionine + H+ <=> Hercynine + 3 S-Adenosyl-L-homocysteine (R01169, EC 2.1.1.44). Catalysed by L-histidine Nalpha-methyltransferase: ABW99_12495.
  trans,trans-Farnesyl diphosphate <=> di-trans,poly-cis-Undecaprenyl diphosphate. trans,trans-Farnesyl diphosphate + 8 Isopentenyl diphosphate <=> di-trans,poly-cis-Undecaprenyl diphosphate + 8 Diphosphate (R06447, EC 2.5.1.31). Catalysed by undecaprenyl diphosphate synthase: ABW99_08335.
  trans,trans-Farnesyl diphosphate <=> all-trans-Octaprenyl diphosphate. trans,trans-Farnesyl diphosphate + 5 Isopentenyl diphosphate <=> all-trans-Octaprenyl diphosphate + 5 Diphosphate (R09248, EC 2.5.1.90). Catalysed by octaprenyl-diphosphate synthase: ABW99_18980.
  S-Farnesyl protein <=> Protein C-terminal S-farnesyl-L-cysteine. S-Farnesyl protein + H2O <=> Protein C-terminal S-farnesyl-L-cysteine + Peptide (R09845, EC 3.4.24.84). Catalysed by STE24 endopeptidase: ABW99_10960.
  Acyl-carrier protein + Malonyl-CoA <=> Malonyl-[acyl-carrier protein]. Malonyl-CoA + Acyl-carrier protein <=> CoA + Malonyl-[acyl-carrier protein] (R01626, EC 2.3.1.39). Catalysed by [acyl-carrier-protein] S-malonyltransferase: ABW99_12755.
  Acetyl-CoA <=> Malonyl-CoA. ATP + Acetyl-CoA + HCO3- <=> ADP + Orthophosphate + Malonyl-CoA (R00742, EC 6.4.1.2). Catalysed by acetyl-CoA carboxylase, biotin carboxylase subunit: ABW99_05970, ABW99_19095; acetyl-CoA carboxylase carboxyl transferase subunit alpha: ABW99_10005; acetyl-CoA carboxylase carboxyl transferase subunit beta: ABW99_10095; acetyl-CoA carboxylase biotin carboxyl carrier protein: ABW99_05965, ABW99_19100.
  Acetaldehyde <=> Acetate. Acetaldehyde + NAD+ + H2O <=> Acetate + NADH + H+ (R00710, EC 1.2.1.3). Catalysed by aldehyde dehydrogenase (NAD+): ABW99_00740, ABW99_02025, ABW99_08015.
  Acetate <=> Acetyl-CoA. ATP + Acetate + CoA <=> AMP + Diphosphate + Acetyl-CoA (R00235, EC 6.2.1.1). Catalysed by acetyl-CoA synthetase: ABW99_00335, ABW99_07275, ABW99_09370, ABW99_11010, ABW99_13945.
  Propanoyl-CoA + Acetyl-CoA <=> 2-Methylacetoacetyl-CoA. Propanoyl-CoA + Acetyl-CoA <=> CoA + 2-Methylacetoacetyl-CoA (R00927, EC 2.3.1.16). Catalysed by acetyl-CoA acyltransferase: ABW99_06330, ABW99_13805.
  Acetaldehyde <=> Acetate. Acetaldehyde + NADP+ + H2O <=> Acetate + NADPH + H+ (R00711, EC 1.2.1.-). Catalysed by aldehyde dehydrogenase: ABW99_13955.
  Malonyl-CoA <=> Dodecanoyl-[acyl-carrier protein]. Malonyl-CoA + Acetyl-CoA <=> Dodecanoyl-[acyl-carrier protein] (R11671). Catalysed by 3-oxoacyl-[acyl-carrier protein] reductase: ABW99_01190, fabG (ABW99_02020), ABW99_06405, ABW99_06535, ABW99_09590, fabG (ABW99_12750), ABW99_17010; enoyl-[acyl-carrier protein] reductase I: ABW99_09925; [acyl-carrier-protein] S-malonyltransferase: ABW99_12755.
  4-Hydroxybenzoyl-CoA <=> 4-Hydroxybenzoate. 4-Hydroxybenzoyl-CoA + H2O <=> 4-Hydroxybenzoate + CoA (R01301, EC 3.1.2.23). Catalysed by 4-hydroxybenzoyl-CoA thioesterase: ABW99_11395, ABW99_15295.
  L-Aspartate <=> Oxaloacetate. L-Aspartate + 2-Oxoglutarate <=> Oxaloacetate + L-Glutamate (R00355, EC 2.6.1.1). Catalysed by aspartate aminotransferase: ABW99_00920, ABW99_17005.
  Pyruvate <=> Phosphoenolpyruvate. ATP + Pyruvate + H2O <=> AMP + Phosphoenolpyruvate + Orthophosphate (R00199, EC 2.7.9.2). Catalysed by pyruvate, water dikinase: ABW99_08270, ABW99_09645.
  Pyruvate <=> Phosphoenolpyruvate. ATP + Pyruvate <=> ADP + Phosphoenolpyruvate (R00200, EC 2.7.1.40). Catalysed by pyruvate kinase: ABW99_06130, ABW99_20320.
  Pyruvate <=> Acetyl-CoA. Pyruvate + CoA + NAD+ <=> Acetyl-CoA + CO2 + NADH + H+ (R00209, EC 1.2.1.104). Catalysed by pyruvate dehydrogenase E1 component: ABW99_03430, ABW99_11195; dihydrolipoyl dehydrogenase: ABW99_03445, ABW99_03580, ABW99_03930; pyruvate dehydrogenase E2 component (dihydrolipoyllysine-residue acetyltransferase): ABW99_03435.
  Oxaloacetate <=> Phosphoenolpyruvate. GTP + Oxaloacetate <=> GDP + Phosphoenolpyruvate + CO2 (R00431, EC 4.1.1.32). Catalysed by phosphoenolpyruvate carboxykinase (GTP): ABW99_16440.
  Oxaloacetate <=> Phosphoenolpyruvate. ITP + Oxaloacetate <=> IDP + Phosphoenolpyruvate + CO2 (R00726, EC 4.1.1.32). Catalysed by phosphoenolpyruvate carboxykinase (GTP): ABW99_16440.
  4-Coumarate <=> 4-Hydroxystyrene. 4-Coumarate <=> 4-Hydroxystyrene + CO2 (R02952, EC 4.1.1.102). Catalysed by flavin prenyltransferase: ABW99_07675, ABW99_18625.
  Sinapyl alcohol <=> Syringyl lignin (R03919, EC 1.11.1.21). Catalysed by catalase-peroxidase: ABW99_04655.
  L-Tyrosine <=> 3-(4-Hydroxyphenyl)pyruvate. L-Tyrosine + 2-Oxoglutarate <=> 3-(4-Hydroxyphenyl)pyruvate + L-Glutamate (R00734, EC 2.6.1.1, 2.6.1.57, 2.6.1.9). Catalysed by aspartate aminotransferase: ABW99_00920, ABW99_17005; histidinol-phosphate aminotransferase: ABW99_06710, ABW99_10065, ABW99_18395; aromatic-amino-acid transaminase: ABW99_00935, ABW99_03025.
  Coniferyl alcohol <=> Guaiacyl lignin (R02596, EC 1.11.1.21). Catalysed by catalase-peroxidase: ABW99_04655.
  4-Coumaryl alcohol <=> p-Hydroxyphenyl lignin (R04007, EC 1.11.1.21). Catalysed by catalase-peroxidase: ABW99_04655.
  Dimethylallyl diphosphate <=> tRNA containing 6-isopentenyladenosine. Dimethylallyl diphosphate + tRNA adenine <=> Diphosphate + tRNA containing 6-isopentenyladenosine (R01122, EC 2.5.1.75). Catalysed by tRNA dimethylallyltransferase: ABW99_19470.
  Dimethylallyl diphosphate <=> 1-Hydroxy-2-methyl-2-butenyl 4-diphosphate. Dimethylallyl diphosphate + 2 Oxidized ferredoxin + H2O <=> 1-Hydroxy-2-methyl-2-butenyl 4-diphosphate + 2 Reduced ferredoxin + 2 H+ (R08210, EC 1.17.7.4). Catalysed by 4-hydroxy-3-methylbut-2-en-1-yl diphosphate reductase: ABW99_02815, ABW99_19750.
  Menaquinone <=> Menaquinol. Menaquinone + H+ + NADH <=> Menaquinol + NAD+ (R02964, EC 1.6.5.2). Catalysed by NAD(P)H dehydrogenase (quinone): ABW99_05385; NAD(P)H dehydrogenase (quinone): ABW99_04295, ABW99_05795, ABW99_10465, ABW99_15525.
  Phylloquinol <=> Phylloquinone. Phylloquinone + NADH + H+ <=> Phylloquinol + NAD+ (R03816, EC 1.6.5.2). Catalysed by NAD(P)H dehydrogenase (quinone): ABW99_05385; NAD(P)H dehydrogenase (quinone): ABW99_04295, ABW99_05795, ABW99_10465, ABW99_15525.
  L-Valine <=> 3-Methyl-2-oxobutanoic acid. L-Valine + Pyruvate <=> 3-Methyl-2-oxobutanoic acid + L-Alanine (R01215, EC 2.6.1.66). Catalysed by alanine-synthesizing transaminase: ABW99_08630.
  L-Histidine <=> Histamine. L-Histidine <=> Histamine + CO2 (R01167, EC 4.1.1.22). Catalysed by histidine decarboxylase: ABW99_12245.
  2-Oxoglutarate <=> Succinyl-CoA. 2-Oxoglutarate + CoA + NAD+ <=> Succinyl-CoA + CO2 + NADH + H+ (R08549, EC 1.2.1.105). Catalysed by 2-oxoglutarate dehydrogenase E1 component: ABW99_03570, ABW99_05655; dihydrolipoyl dehydrogenase: ABW99_03445, ABW99_03580, ABW99_03930; 2-oxoglutarate dehydrogenase E2 component (dihydrolipoamide succinyltransferase): ABW99_03575.
  L-Glutamate <=> 2-Oxoglutarate. 2 L-Glutamate + NADP+ <=> L-Glutamine + 2-Oxoglutarate + NADPH + H+ (R00114, EC 1.4.1.13). Catalysed by glutamate synthase (NADPH) large chain: ABW99_18300; glutamate synthase (NADPH) small chain: gltD (ABW99_18305).
  L-Glutamate <=> L-Glutamyl 5-phosphate. ATP + L-Glutamate <=> ADP + L-Glutamyl 5-phosphate (R00239, EC 2.7.2.11). Catalysed by glutamate 5-kinase: ABW99_19000.
  L-Glutamate <=> N-Acetyl-L-glutamate. Acetyl-CoA + L-Glutamate <=> CoA + N-Acetyl-L-glutamate (R00259, EC 2.3.1.1). Catalysed by glutamate N-acetyltransferase / amino-acid N-acetyltransferase: ABW99_18930; amino-acid N-acetyltransferase: ABW99_08860.
  N-Acetyl-L-glutamate <=> N-Acetyl-L-glutamate 5-phosphate. ATP + N-Acetyl-L-glutamate <=> ADP + N-Acetyl-L-glutamate 5-phosphate (R02649, EC 2.7.2.8). Catalysed by acetylglutamate kinase: ABW99_16190.
  L-Glutamate + L-Aspartate 4-semialdehyde <=> 2-Oxoglutarate + L-2,4-Diaminobutanoate (R06977, EC 2.6.1.76). Catalysed by diaminobutyrate-2-oxoglutarate transaminase: ABW99_08505.
  Uroporphyrinogen I <=> Coproporphyrinogen I. Uroporphyrinogen I <=> Coproporphyrinogen I + 4 CO2 (R04972, EC 4.1.1.37). Catalysed by uroporphyrinogen decarboxylase: ABW99_17655.
  Heme <=> Heme O. Heme + H2O + trans,trans-Farnesyl diphosphate <=> Heme O + Diphosphate (R07411, EC 2.5.1.141). Catalysed by heme o synthase: ABW99_14470.
  Heme O <=> Heme A. Heme O + H2O + 2 Acceptor <=> Heme A + 2 Reduced acceptor (R07412, EC 1.17.99.9). Catalysed by heme a synthase: ABW99_14475.
  Heme <=> Biliverdin-IX-delta. Heme + 3 Reduced acceptor + 3 Oxygen <=> Biliverdin-IX-delta + CO + Fe2+ + 3 Acceptor + 3 H2O (R11816, EC 1.14.99.58). Catalysed by heme oxygenase (biliverdin-IX-beta and delta-forming): ABW99_00790.
  3-Phospho-D-glycerate <=> 3-Phospho-D-glyceroyl phosphate. ATP + 3-Phospho-D-glycerate <=> ADP + 3-Phospho-D-glyceroyl phosphate (R01512, EC 2.7.2.3). Catalysed by phosphoglycerate kinase: ABW99_20315.
  3-Phospho-D-glycerate <=> 3-Phosphonooxypyruvate. 3-Phospho-D-glycerate + NAD+ <=> 3-Phosphonooxypyruvate + NADH + H+ (R01513, EC 1.1.1.95). Catalysed by D-3-phosphoglycerate dehydrogenase / 2-oxoglutarate reductase: ABW99_16445.
  L-Serine <=> Pyruvate. L-Serine <=> Pyruvate + Ammonia (R00220, EC 4.3.1.17, 4.3.1.19). Catalysed by L-serine dehydratase: ABW99_17610; threonine dehydratase: ABW99_01590, ABW99_03860, ABW99_13925.
  L-Serine <=> O-Phospho-L-serine. O-Phospho-L-serine + H2O <=> L-Serine + Orthophosphate (R00582, EC 3.1.3.3). Catalysed by phosphoserine phosphatase: ABW99_03835.
  O-Phospho-L-serine <=> 3-Phosphonooxypyruvate. O-Phospho-L-serine + 2-Oxoglutarate <=> 3-Phosphonooxypyruvate + L-Glutamate (R04173, EC 2.6.1.52). Catalysed by phosphoserine aminotransferase: ABW99_11140, ABW99_12620.
  L-Cystathionine <=> L-Homocysteine. L-Cystathionine + H2O <=> L-Homocysteine + Ammonia + Pyruvate (R01286, EC 4.4.1.13). Catalysed by cysteine-S-conjugate beta-lyase: ABW99_03830, ABW99_16585.
  L-Homocysteine <=> L-Methionine. 5-Methyltetrahydrofolate + L-Homocysteine <=> Tetrahydrofolate + L-Methionine (R00946, EC 2.1.1.13). Catalysed by 5-methyltetrahydrofolate--homocysteine methyltransferase: ABW99_14795, ABW99_14800.
  2-(2'-Methylthio)ethylmalic acid <=> 3-(2'-Methylthio)ethylmalic acid (R08620, EC 4.2.1.170). Catalysed by 3-isopropylmalate/(R)-2-methylmalate dehydratase large subunit: ABW99_08935, ABW99_08970, ABW99_10145, ABW99_10795.
  2-Oxo-5-methylthiopentanoic acid <=> Homomethionine. 2-Oxo-5-methylthiopentanoic acid + L-Amino acid <=> Homomethionine + 2-Oxo acid (R08622, EC 2.6.1.-). Catalysed by branched-chain amino acid aminotransferase: ABW99_20300.
  L-Homocysteine <=> L-Methionine. 5-Methyltetrahydropteroyltri-L-glutamate + L-Homocysteine <=> Tetrahydropteroyltri-L-glutamate + L-Methionine (R04405, EC 2.1.1.14). Catalysed by 5-methyltetrahydropteroyltriglutamate--homocysteine methyltransferase: ABW99_11660.
  D-Glycerate <=> 2-Phospho-D-glycerate. D-Glycerate + ATP <=> 2-Phospho-D-glycerate + ADP (R08572, EC 2.7.1.165). Catalysed by glycerate 2-kinase: ABW99_02235; glycerate 2-kinase: ABW99_08735.
  2-Phospho-D-glycerate <=> Phosphoenolpyruvate. 2-Phospho-D-glycerate <=> Phosphoenolpyruvate + H2O (R00658, EC 4.2.1.11). Catalysed by enolase 1/2/3: ABW99_03165.
  2-Phospho-D-glycerate <=> 3-Phospho-D-glycerate (R01518, EC 5.4.2.11). Catalysed by 2,3-bisphosphoglycerate-dependent phosphoglycerate mutase: gpmA (ABW99_14560); 2,3-bisphosphoglycerate-dependent phosphoglycerate mutase: ABW99_13710.
  Ammonia <=> Carbamoyl phosphate. ATP + Ammonia + HCO3- <=> ADP + Carbamoyl phosphate + H2O (R00150, EC 2.7.2.2). Catalysed by carbamate kinase: ABW99_04135.
  Ammonia <=> L-Glutamine. L-Glutamine + H2O <=> L-Glutamate + Ammonia (R00256, EC 6.3.5.5). Catalysed by carbamoyl-phosphate synthase large subunit: ABW99_11355; carbamoyl-phosphate synthase small subunit: ABW99_11365.
  L-Proline <=> (S)-1-Pyrroline-5-carboxylate. L-Proline + NAD+ <=> (S)-1-Pyrroline-5-carboxylate + NADH + H+ (R01248, EC 1.5.1.2). Catalysed by pyrroline-5-carboxylate reductase: ABW99_19290.
  L-Proline <=> (S)-1-Pyrroline-5-carboxylate. L-Proline + NADP+ <=> (S)-1-Pyrroline-5-carboxylate + NADPH + H+ (R01251, EC 1.5.1.2). Catalysed by pyrroline-5-carboxylate reductase: ABW99_19290.
  L-Proline <=> (S)-1-Pyrroline-5-carboxylate. L-Proline + Quinone <=> (S)-1-Pyrroline-5-carboxylate + Hydroquinone (R01253, EC 1.5.5.2). Catalysed by RHH-type transcriptional regulator, proline utilization regulon repressor / proline dehydrogenase / delta 1-pyrroline-5-carboxylate dehydrogenase: putA (ABW99_17645).
  ATP + Glycerol <=> ADP + sn-Glycerol 3-phosphate (R00847, EC 2.7.1.30). Catalysed by glycerol kinase: ABW99_02245.
  Links 1-Acylglycerol and Glycerol. 1-Acylglycerol + H2O <=> Glycerol + Fatty acid (R01351, EC 3.1.1.23). Catalysed by acylglycerol lipase: ABW99_11050.
  Links D-Glyceraldehyde and D-Glycerate. D-Glyceraldehyde + NAD+ + H2O <=> D-Glycerate + NADH + H+ (R01752, EC 1.2.1.3). Catalysed by aldehyde dehydrogenase (NAD+): ABW99_00740, ABW99_02025, ABW99_08015.
  CDP-diacylglycerol <=> Phosphatidylserine. CDP-diacylglycerol + L-Serine <=> CMP + Phosphatidylserine (R01800, EC 2.7.8.8). Catalysed by CDP-diacylglycerol---serine O-phosphatidyltransferase: ABW99_02470.
  Phosphatidylserine <=> Phosphatidylethanolamine. Phosphatidylserine <=> Phosphatidylethanolamine + CO2 (R02055, EC 4.1.1.65). Catalysed by phosphatidylserine decarboxylase: ABW99_02465.
  Phosphatidate <=> CDP-diacylglycerol. CTP + Phosphatidate <=> Diphosphate + CDP-diacylglycerol (R01799, EC 2.7.7.41). Catalysed by phosphatidate cytidylyltransferase: ABW99_08330.
  Phosphatidate <=> 1-Acyl-sn-glycerol 3-phosphate. Phosphatidate + CoA <=> 1-Acyl-sn-glycerol 3-phosphate + Acyl-CoA (R02241, EC 2.3.1.51). Catalysed by 1-acyl-sn-glycerol-3-phosphate acyltransferase: ABW99_13220, ABW99_13510.
  Phosphatidylcholine <=> 1,2-Diacyl-sn-glycerol. Phosphatidylcholine + H2O <=> 1,2-Diacyl-sn-glycerol + Choline phosphate (R01312, EC 3.1.4.3). Catalysed by phospholipase C: ABW99_03960, ABW99_15810.
  1,2-Diacyl-sn-glycerol <=> Phosphatidate. ATP + 1,2-Diacyl-sn-glycerol <=> ADP + Phosphatidate (R02240, EC 2.7.1.107). Catalysed by diacylglycerol kinase (ATP): ABW99_19215.
